A KEGG organism pathway
Organism: Sphingobium sp. CAP-1 (Prokaryotes > Bacteria > Alphaproteobacteria > Sphingobium)
Projected from a reference pathway through KEGG orthologs, so not all of it need apply to this organism.
Only part of this genome's gene assignments is listed here.

Reactions
- GTP => 2,5-Diamino-6-(5-phospho-D-ribosylamino)pyrimidin-4(3H)-one. GTP + 4 H2O <=> Formate + 2,5-Diamino-6-(5-phospho-D-ribosylamino)pyrimidin-4(3H)-one + 2 Orthophosphate (R00425, EC 3.5.4.25). Catalysed by GTP cyclohydrolase II: ribA (GL174_11885); 3,4-dihydroxy 2-butanone 4-phosphate synthase / GTP cyclohydrolase II: ribB (GL174_11240).
- 2,5-Diamino-6-(5-phospho-D-ribosylamino)pyrimidin-4(3H)-one => 5-Amino-6-(5'-phosphoribosylamino)uracil. 2,5-Diamino-6-(5-phospho-D-ribosylamino)pyrimidin-4(3H)-one + H2O <=> 5-Amino-6-(5'-phosphoribosylamino)uracil + Ammonia (R03459, EC 3.5.4.26). Catalysed by diaminohydroxyphosphoribosylaminopyrimidine deaminase / 5-amino-6-(5-phosphoribosylamino)uracil reductase: ribD (GL174_11230).
- 5-Amino-6-(5'-phosphoribosylamino)uracil => 5-Amino-6-(5'-phospho-D-ribitylamino)uracil. 5-Amino-6-(5'-phospho-D-ribitylamino)uracil + NADP+ <=> 5-Amino-6-(5'-phosphoribosylamino)uracil + NADPH + H+ (R03458, EC 1.1.1.193). Catalysed by diaminohydroxyphosphoribosylaminopyrimidine deaminase / 5-amino-6-(5-phosphoribosylamino)uracil reductase: ribD.
- D-Ribulose 5-phosphate => L-3,4-Dihydroxybutan-2-one 4-phosphate. D-Ribulose 5-phosphate <=> L-3,4-Dihydroxybutan-2-one 4-phosphate + Formate (R07281, EC 4.1.99.12). Catalysed by 3,4-dihydroxy 2-butanone 4-phosphate synthase / GTP cyclohydrolase II: ribB.
- Reduced FMN => Dimethylbenzimidazole. Reduced FMN + Oxygen <=> Dimethylbenzimidazole + D-Erythrose 4-phosphate + H2O (R09083, EC 1.13.11.79). Catalysed by 5,6-dimethylbenzimidazole synthase: bluB (GL174_16040).

This pathway is Riboflavin metabolism - Sphingobium sp. CAP-1.
KEGG pathway spca00740
Class: Metabolism > Metabolism of cofactors and vitamins
